Path2Models BMID000000141943: beta-Alanine metabolism
Organism: Nitrobacter winogradskyi (strain Nb-255 / ATCC 25391)
8 reactions and 10 genes.
The model assigns no subsystems; reactions are grouped by the KEGG pathway of their KEGG reaction, so a group may be only a fragment of its pathway. Arrows are two-way because the pipeline did not curate directions.

1. 4-aminobutanal:NAD+ 1-oxidoreductase (MNXR337_i), EC 1.2.1.-, 1.2.1.19, 1.2.1.3
   H2O + 4-ammoniobutanal + NAD(+) ⇌ 2 H(+) + NADH(2-) + 4-aminobutanoate  (intracellular)
   Genes: Nwi_2515

2. 3-Oxopropanoate:NAD+ oxidoreductase (decarboxylating, CoA-acetylating) (MNXR3607_i), EC 1.2.1.-, 1.2.1.18, 1.2.1.27
   CoA + 3-oxopropanoate + NAD(+) ⇌ NADH(2-) + CO(2) + acetyl-CoA(4-)  (intracellular)
   Genes: Nwi_2159 or MetaCyc_GJEG_2201_MONOMER

3. 3-Oxopropanoate:NADP+ oxidoreductase (decarboxylating, CoA-acetylating) (MNXR5704_i), EC 1.2.1.-, 1.2.1.18
   CO(2) + acetyl-CoA(4-) + NADPH ⇌ CoA + 3-oxopropanoate + NADP(+)  (intracellular)
   Genes: Nwi_2159

4. L-Alanine:3-oxopropanoate aminotransferase (MNXR738_i), EC 2.6.1.18
   3-oxopropanoate + L-alanine zwitterion ⇌ beta-alanine zwitterion + pyruvate  (intracellular)
   Genes: Nwi_2537 or MetaCyc_GJEG_2586_MONOMER

5. (R)-Pantoate:beta-alanine ligase (AMP-forming) (MNXR4088_i), EC 6.3.2.1
   H(+) + diphosphate(3-) + AMP + (R)-pantothenate ⇌ beta-alanine zwitterion + ATP + (R)-pantoate  (intracellular)
   Genes: Nwi_1702 or MetaCyc_GJEG_1733_MONOMER

6. 3-aminopropanal:NAD+ oxidoreductase (MNXR938_i), EC 1.2.1.-, 1.2.1.19, 1.2.1.3, 1.2.1.5, 1.2.1.8
   H2O + 3-ammoniopropanal + NAD(+) ⇌ 2 H(+) + NADH(2-) + beta-alanine zwitterion  (intracellular)
   Genes: Nwi_2515

7. beta-alanine:2-oxoglutarate aminotransferase (MNXR32735_i), EC 2.6.1.19, 2.6.1.55
   3-oxopropanoate + L-glutamate ⇌ beta-alanine zwitterion + 2-oxoglutarate  (intracellular)
   Genes: Nwi_2537

8. 3-Hydroxypropionyl-CoA hydro-lyase (MNXR4458_i), EC 4.2.1.116, 4.2.1.17
   H2O + acryloyl-CoA(4-) ⇌ 3-hydroxypropanoyl-CoA(4-)  (intracellular)
   Genes: Nwi_2157 or Nwi_2252 or Nwi_2993